Vitamin B2 metabolism in Streptococcus constellatus subsp. constellatus SK53
Subsystem of AGORA 1.03 Streptococcus constellatus subsp. constellatus SK53, a genome-scale metabolic model of Streptococcus constellatus subsp. constellatus SK53. It holds 5 reactions and 5 genes.

reaction | equation | compartment | EC | gene rule | PMID
FERO: Ferroxidase | 4 Fe2+ + 4 H+ + O2 => 4 Fe3+ + 2 H2O | cytosol | 1.16.3.1 | g.24158.CDS.809 | -
FLVRx: flavin reductase (NAD) | H+ + NADH + Riboflavin => NAD+ + Reduced riboflavin | cytosol | 1.5.1.36, 1.5.1.41 | g.24158.CDS.118 | -
GTPDPK: GTP diphosphokinase | ATP + GTP => AMP + Guanosine 3-diphosphate 5-triphosphate + H+ | cytosol | 2.7.6.5 | g.24158.CDS.1582 or g.24158.CDS.1501 | -
RBFK: Riboflavin Kinase | ATP + Riboflavin => ADP + FMN + H+ | cytosol | 2.7.1.26 | g.24158.CDS.1274 and g.24158.CDS.1274 | -
FMNAT: FMN Adenylyltransferase | ATP + FMN + H+ => FAD + Diphosphate | cytosol | 2.7.7.2 | g.24158.CDS.1274 and g.24158.CDS.1274 | -

Genes: g.24158.CDS.809, g.24158.CDS.118, g.24158.CDS.1274, g.24158.CDS.1582, g.24158.CDS.1501